Cardiolipin Biosynthesis CL(18:0/18:4(6Z,9Z,12Z,15Z)/20:4(5Z,8Z,11Z,14Z)/18:2(9Z,12Z)) (SMP0650823)

Organism: Rattus norvegicus
Category: Metabolite Pathway / Metabolic
Propagated by homology from S

Summary
Cardiolipin (CL) is an important component of the inner mitochondrial membrane where it constitutes about 20% of the total lipid composition. It is essential for the optimal function of numerous enzymes that are involved in mitochondrial energy metabolism (Wikipedia). Cardiolipin biosynthesis occurs mainly in the mitochondria, but there also exists an alternative synthesis route for CDP-diacylglycerol that takes place in the endoplasmic reticulum. This second route may supplement this pathway. All membrane-localized enzymes are coloured dark green in the image. First, dihydroxyacetone phosphate (or glycerone phosphate) from glycolysis is used by the cytosolic enzyme glycerol-3-phosphate dehydrogenase [NAD(+)] to synthesize sn-glycerol 3-phosphate. Second, the mitochondrial outer membrane enzyme glycerol-3-phosphate acyltransferase esterifies an acyl-group to the sn-1 position of sn-glycerol 3-phosphate to form 1-acyl-sn-glycerol 3-phosphate (lysophosphatidic acid or LPA). Third, the enzyme 1-acyl-sn-glycerol-3-phosphate acyltransferase converts LPA into phosphatidic acid (PA or 1,2-diacyl-sn-glycerol 3-phosphate) by esterifying an acyl-group to the sn-2 position of the glycerol backbone. PA is then transferred to the inner mitochondrial membrane to continue cardiolipin synthesis. Fourth, magnesium-dependent phosphatidate cytidylyltransferase catalyzes the conversion of PA into CDP-diacylglycerol. Fifth, CDP-diacylglycerol--glycerol-3-phosphate 3-phosphatidyltransferase synthesizes phosphatidylglycerophosphate (PGP). Sixth, phosphatidylglycerophosphatase and protein-tyrosine phosphatase dephosphorylates PGP to form phosphatidylglycerol (PG). Last, cardiolipin synthase catalyzes the synthesis of cardiolipin by transferring a phosphatidyl group from a second CDP-diacylglycerol to PG. It requires a divalent metal cation cofactor.

References
PMID 15057822, PMID 22673903, PMID 15489334, PMID 15632090